# Sulfur cycle - Vibrio cholerae O1 El Tor MS6
KEGG pathway vcs01320
Organism: Vibrio cholerae O1 El Tor MS6 (Prokaryotes > Bacteria > other Gammaproteobacteria > Vibrio)
Projected from a reference pathway through KEGG orthologs, so not all of it need apply to this organism.
Class: Pathway map

[Assimilatory sulfate reduction, sulfate => H2S (module M00176, complete in this genome)]
Step 1: Sulfate => Adenylyl sulfate. ATP + Sulfate <=> Diphosphate + Adenylyl sulfate (R00529, EC 2.7.7.4). Catalysed by sulfate adenylyltransferase subunit 1: MS6_2281; sulfate adenylyltransferase subunit 2: MS6_2282.
Step 2: Adenylyl sulfate => 3'-Phosphoadenylyl sulfate. ATP + Adenylyl sulfate <=> ADP + 3'-Phosphoadenylyl sulfate (R00509, EC 2.7.1.25). Catalysed by adenylylsulfate kinase: MS6_2280.
Step 3: 3'-Phosphoadenylyl sulfate => Sulfite. Thioredoxin + 3'-Phosphoadenylyl sulfate <=> Thioredoxin disulfide + Sulfite + Adenosine 3',5'-bisphosphate (R02021, EC 1.8.4.8). Catalysed by phosphoadenosine phosphosulfate reductase: MS6_0242.
Step 4: Sulfite => Hydrogen sulfide. Hydrogen sulfide + 3 NADP+ + 3 H2O <=> Sulfite + 3 NADPH + 3 H+ (R00858, EC 1.8.1.2). Catalysed by sulfite reductase (NADPH) flavoprotein alpha-component: MS6_0240; sulfite reductase (NADPH) hemoprotein beta-component: MS6_0241.

[Further reactions]
- Hydrogen sulfide => L-Cysteine. O-Acetyl-L-serine + Hydrogen sulfide <=> L-Cysteine + Acetate (R00897, EC 2.5.1.47). Catalysed by cysteine synthase: MS6_0762, MS6_0853.

[Modules complete in this genome]
- Cysteine biosynthesis, serine => cysteine (M00021)
- Assimilatory sulfate reduction, sulfate => H2S (M00176)
